KBase model GCF_000164865.1: Glycerophospholipid metabolism
Organism: [Enterobacter] lignolyticus SCF1
112 reactions and 21 genes.
The model file names no subsystems; reactions are grouped by the subsystem or pathway that their identifiers have in BiGG, VMH, KEGG or MetaCyc, so a group may be only a fragment of its pathway.

reaction | equation | compartment | EC | gene rule | PMID
rxn08807_c0: Lysophospholipase L1 (2-acylglycerophosphoethanolamine, n-C16:1) (periplasm) | H2O + 1-Acyl-sn-glycero-3-phosphoethanolamine hexadec-9-enoyl ⇌ H+ + Glycerophosphoethanolamine + hexadecenoate | cytosol | 3.1.1.5 | ENTCL_RS21110 | -
rxn08838_c0: Lysophospholipase L2 (2-acylglycerophosphoethanolamine, n-C12:0) | H2O + 2-Acyl-sn-glycero-3-phosphoethanolamine dodecanoyl ⇌ H+ + Glycerophosphoethanolamine + ddca | cytosol | 3.1.1.5 | ENTCL_RS21110 | -
rxn08809_c0: Lysophospholipase L1 (2-acylglycerophosphoethanolamine, n-C18:1) (periplasm) | H2O + L-2-Lysophosphatidylethanolamine ⇌ H+ + Glycerophosphoethanolamine + octadecenoate | cytosol | 3.1.1.5 | ENTCL_RS21110 | -
rxn08841_c0: Lysophospholipase L2 (2-acylglycerophosphoethanolamine, n-C16:0) | H2O + 2-Acyl-sn-glycero-3-phosphoethanolamine (n-C16:0) ⇌ H+ + Palmitate + Glycerophosphoethanolamine | cytosol | 3.1.1.5 | ENTCL_RS21110 | -
rxn08799_c0: Lysophospholipase L1 (2-acylglycerophosphotidate, n-C16:0) (periplasm) | H2O + 1-hexadecanoyl-sn-glycerol 3-phosphate ⇌ 2 H+ + Glycerol-3-phosphate + Palmitate | cytosol | 3.1.1.5 | ENTCL_RS21110 | -
rxn08817_c0: Lysophospholipase L2 (2-acylglycerophosphotidate, n-C12:0) | H2O + 2-dodecanoyl-sn-glycerol 3-phosphate ⇌ 2 H+ + Glycerol-3-phosphate + ddca | cytosol | 3.1.1.5 | ENTCL_RS21110 | -
rxn08796_c0: Lysophospholipase L1 (2-acylglycerophosphotidate, n-C12:0) (periplasm) | H2O + 1-dodecanoyl-sn-glycerol 3-phosphate ⇌ H+ + Glycerol-3-phosphate + ddca | cytosol | 3.1.1.5 | ENTCL_RS21110 | -
rxn08823_c0: Lysophospholipase L2 (2-acylglycerophosphotidate, n-C18:1) | H2O + 2-octadec-11-enoyl-sn-glycerol 3-phosphate ⇌ 2 H+ + Glycerol-3-phosphate + octadecenoate | cytosol | 3.1.1.5 | ENTCL_RS21110 | -
rxn08802_c0: Lysophospholipase L1 (2-acylglycerophosphotidate, n-C18:1) (periplasm) | H2O + 1-octadec-11-enoyl-sn-glycerol 3-phosphate ⇌ 2 H+ + Glycerol-3-phosphate + octadecenoate | cytosol | 3.1.1.5 | ENTCL_RS21110 | -
rxn00612_c0: sn-Glycerol-3-phosphate:NADP+ 2-oxidoreductase | NADP + Glycerol-3-phosphate ⇌ NADPH + H+ + Glycerone-phosphate | cytosol | 1.1.1.94 | ENTCL_RS00680 | -
rxn00611_c0: sn-Glycerol-3-phosphate:NAD+ 2-oxidoreductase | NAD + Glycerol-3-phosphate ⇌ NADH + H+ + Glycerone-phosphate | cytosol | 1.1.1.8, 1.1.1.94 | ENTCL_RS00680 | -
rxn00616_c0: sn-Glycerol-3-phosphate:(acceptor) 2-oxidoreductase | FAD + H+ + Glycerol-3-phosphate ⇌ Glycerone-phosphate + FADH2 | cytosol | 1.1.5.3, 1.1.99.5 | ENTCL_RS07365 or ENTCL_RS01570 or ENTCL_RS07370 | -
rxn08551_c0: glycerol-3-phosphate acyltransferase (C18:0) | H+ + Glycerol-3-phosphate + Octadecanoyl-ACP → ACP + 1-octadecanoyl-sn-glycerol 3-phosphate | cytosol | 2.3.1.15 | ENTCL_RS20615 or (ENTCL_RS13435 and ENTCL_RS03510) | -
rxn08801_c0: Lysophospholipase L1 (2-acylglycerophosphotidate, n-C18:0) (periplasm) | H2O + 1-octadecanoyl-sn-glycerol 3-phosphate ⇌ H+ + Glycerol-3-phosphate + ocdca | cytosol | 3.1.1.5 | ENTCL_RS21110 | -
rxn09111_c0: Phosphatidylglycerol synthase (n-C16:0) | Glycerol-3-phosphate + CDP-1,2-dihexadecanoylglycerol ⇌ CMP + Phosphatidylglycerophosphate dihexadecanoyl | cytosol | 2.7.8.5 | ENTCL_RS09125 | -
rxn09104_c0: phosphatidylglycerol phosphate phosphatase (n-C16:0) | H2O + Phosphatidylglycerophosphate dihexadecanoyl → Phosphate + H+ + Phosphatidylglycerol dihexadecanoyl | cytosol | 3.1.3.27 | ENTCL_RS16920 or ENTCL_RS12485 | -
rxn09114_c0: Phosphatidylglycerol synthase (n-C18:1) | Glycerol-3-phosphate + CDP-1,2-dioctadec-11-enoylglycerol ⇌ CMP + Phosphatidylglycerophosphate dioctadec-11-enoyl | cytosol | 2.7.8.5 | ENTCL_RS09125 | -
rxn09107_c0: phosphatidylglycerol phosphate phosphatase (n-C18:1) | H2O + Phosphatidylglycerophosphate dioctadec-11-enoyl → Phosphate + H+ + Phosphatidylglycerol dioctadec-11-enoyl | cytosol | 3.1.3.27 | ENTCL_RS16920 or ENTCL_RS12485 | -
rxn08822_c0: Lysophospholipase L2 (2-acylglycerophosphotidate, n-C18:0) | H2O + 2-octadecanoyl-sn-glycerol 3-phosphate ⇌ 2 H+ + Glycerol-3-phosphate + ocdca | cytosol | 3.1.1.5 | ENTCL_RS21110 | -
rxn08821_c0: Lysophospholipase L2 (2-acylglycerophosphotidate, n-C16:1) | H2O + 2-hexadec-9-enoyl-sn-glycerol 3-phosphate ⇌ 2 H+ + Glycerol-3-phosphate + hexadecenoate | cytosol | 3.1.1.5 | ENTCL_RS21110 | -
rxn08546_c0: glycerol-3-phosphate acyltransferase (C12:0) | Glycerol-3-phosphate + Dodecanoyl-ACP → ACP + 1-dodecanoyl-sn-glycerol 3-phosphate | cytosol | 2.3.1.15 | ENTCL_RS20615 or (ENTCL_RS13435 and ENTCL_RS03510) | -
rxn08083_c0: 1-tetradecanoyl-sn-glycerol 3-phosphate O-acyltransferase (n-C12:0) | H+ + Dodecanoyl-ACP + 1-dodecanoyl-sn-glycerol 3-phosphate → ACP + 1,2-didodecanoyl-sn-glycerol 3-phosphate | cytosol | 2.3.1.51 | ENTCL_RS03680 | -
rxn08306_c0: CDP-diacylglycerol synthetase (n-C12:0) | CTP + 1,2-didodecanoyl-sn-glycerol 3-phosphate ⇌ PPi + H+ + CDP-1,2-didodecanoylglycerol | cytosol | 2.7.7.41 | ENTCL_RS17790 | -
rxn09205_c0: Phosphatidylserine syntase (n-C12:0) | L-Serine + CDP-1,2-didodecanoylglycerol → CMP + 2 H+ + phosphatidylserine didodecanoyl | cytosol | 2.7.8.8 | ENTCL_RS05775 | -
rxn09197_c0: Phosphatidylserine decarboxylase (n-C12:0) | 2 H+ + phosphatidylserine didodecanoyl ⇌ CO2 + phosphatidylethanolamine didodecanoyl | cytosol | 4.1.1.65 | ENTCL_RS19945 | -
rxn08199_c0: CDP-Diacylglycerol pyrophostatase (n-C12:0) | H2O + CDP-1,2-didodecanoylglycerol → CMP + H+ + 1,2-didodecanoyl-sn-glycerol 3-phosphate | cytosol | 3.6.1.26 | ENTCL_RS00455 | -
rxn08294_c0: diacylglycerol kinase (n-C12:0) | ATP + 1,2-Diacyl-sn-glycerol didodecanoyl ⇌ ADP + 1,2-didodecanoyl-sn-glycerol 3-phosphate | cytosol | 2.7.1.107 | ENTCL_RS20610 | -
rxn09108_c0: Phosphatidylglycerol synthase (n-C12:0) | Glycerol-3-phosphate + CDP-1,2-didodecanoylglycerol ⇌ CMP + Phosphatidylglycerophosphate didodecanoyl | cytosol | 2.7.8.5 | ENTCL_RS09125 | -
rxn09101_c0: phosphatidylglycerol phosphate phosphatase (n-C14:0) | H2O + Phosphatidylglycerophosphate didodecanoyl → Phosphate + H+ + Phosphatidylglycerol didodecanoyl | cytosol | 3.1.3.27 | ENTCL_RS16920 or ENTCL_RS12485 | -
rxn09113_c0: Phosphatidylglycerol synthase (n-C18:0) | Glycerol-3-phosphate + CDP-1,2-dioctadecanoylglycerol ⇌ CMP + Phosphatidylglycerophosphate dioctadecanoyl | cytosol | 2.7.8.5 | ENTCL_RS09125 | -
rxn09106_c0: phosphatidylglycerol phosphate phosphatase (n-C18:0) | H2O + Phosphatidylglycerophosphate dioctadecanoyl → Phosphate + H+ + Phosphatidylglycerol dioctadecanoyl | cytosol | 3.1.3.27 | ENTCL_RS16920 or ENTCL_RS12485 | -
rxn08820_c0: Lysophospholipase L2 (2-acylglycerophosphotidate, n-C16:0) | H2O + 2-hexadecanoyl-sn-glycerol 3-phosphate ⇌ 2 H+ + Glycerol-3-phosphate + Palmitate | cytosol | 3.1.1.5 | ENTCL_RS21110 | -
rxn08547_c0: glycerol-3-phosphate acyltransferase (C14:0) | Glycerol-3-phosphate + Myristoyl-ACP → ACP + 1-tetradecanoyl-sn-glycerol 3-phosphate | cytosol | 2.3.1.15 | ENTCL_RS20615 or (ENTCL_RS13435 and ENTCL_RS03510) | -
rxn08084_c0: 1-tetradecanoyl-sn-glycerol 3-phosphate O-acyltransferase (n-C14:0) | H+ + Myristoyl-ACP + 1-tetradecanoyl-sn-glycerol 3-phosphate → ACP + 1,2-ditetradecanoyl-sn-glycerol 3-phosphate | cytosol | 2.3.1.51 | ENTCL_RS03680 | -
rxn08307_c0: CDP-diacylglycerol synthetase (n-C14:0) | CTP + 1,2-ditetradecanoyl-sn-glycerol 3-phosphate ⇌ PPi + H+ + CDP-1,2-ditetradecanoylglycerol | cytosol | 2.7.7.41 | ENTCL_RS17790 | -
rxn09206_c0: Phosphatidylserine syntase (n-C14:0) | L-Serine + CDP-1,2-ditetradecanoylglycerol → CMP + 2 H+ + phosphatidylserine ditetradecanoyl | cytosol | 2.7.8.8 | ENTCL_RS05775 | -
rxn09198_c0: Phosphatidylserine decarboxylase (n-C14:0) | 2 H+ + phosphatidylserine ditetradecanoyl ⇌ CO2 + phosphatidylethanolamine ditetradecanoyl | cytosol | 4.1.1.65 | ENTCL_RS19945 | -
rxn08200_c0: CDP-Diacylglycerol pyrophostatase (n-C14:0) | H2O + CDP-1,2-ditetradecanoylglycerol → CMP + H+ + 1,2-ditetradecanoyl-sn-glycerol 3-phosphate | cytosol | 3.6.1.26 | ENTCL_RS00455 | -
rxn08295_c0: diacylglycerol kinase (n-C14:0) | ATP + 1,2-Diacyl-sn-glycerol ditetradecanoyl ⇌ ADP + 1,2-ditetradecanoyl-sn-glycerol 3-phosphate | cytosol | 2.7.1.107 | ENTCL_RS20610 | -
rxn09109_c0: Phosphatidylglycerol synthase (n-C14:0) | Glycerol-3-phosphate + CDP-1,2-ditetradecanoylglycerol ⇌ CMP + Phosphatidylglycerophosphate ditetradecanoyl | cytosol | 2.7.8.5 | ENTCL_RS09125 | -
rxn09102_c0: phosphatidylglycerol phosphate phosphatase (n-C14:0) | H2O + Phosphatidylglycerophosphate ditetradecanoyl → Phosphate + H+ + Phosphatidylglycerol ditetradecanoyl | cytosol | 3.1.3.27 | ENTCL_RS16920 or ENTCL_RS12485 | -
rxn08797_c0: Lysophospholipase L1 (2-acylglycerophosphotidate, n-C14:0) (periplasm) | H2O + 1-tetradecanoyl-sn-glycerol 3-phosphate ⇌ H+ + Glycerol-3-phosphate + Myristic acid | cytosol | 3.1.1.5 | ENTCL_RS21110 | -
rxn08552_c0: glycerol-3-phosphate acyltransferase (C18:1) | 2 H+ + Glycerol-3-phosphate + Octadecenoyl-ACP → ACP + 1-octadec-11-enoyl-sn-glycerol 3-phosphate | cytosol | 2.3.1.15 | ENTCL_RS20615 or (ENTCL_RS13435 and ENTCL_RS03510) | -
rxn08089_c0: 1-octadec-7-enoyl-sn-glycerol 3-phosphate O-acyltransferase (n-C18:1) | H+ + Octadecenoyl-ACP + 1-octadec-11-enoyl-sn-glycerol 3-phosphate → ACP + 1,2-dioctadec-11-enoyl-sn-glycerol 3-phosphate | cytosol | 2.3.1.51 | ENTCL_RS03680 | -
rxn08300_c0: diacylglycerol kinase (n-C18:1) | ATP + 1,2-Diacyl-sn-glycerol dioctadec-11-enoyl ⇌ ADP + 1,2-dioctadec-11-enoyl-sn-glycerol 3-phosphate | cytosol | 2.7.1.107 | ENTCL_RS20610 | -
rxn08312_c0: CDP-diacylglycerol synthetase (n-C18:1) | CTP + 1,2-dioctadec-11-enoyl-sn-glycerol 3-phosphate ⇌ PPi + H+ + CDP-1,2-dioctadec-11-enoylglycerol | cytosol | 2.7.7.41 | ENTCL_RS17790 | -
rxn08205_c0: CDP-Diacylglycerol pyrophostatase (n-C18:1) | H2O + CDP-1,2-dioctadec-11-enoylglycerol → CMP + H+ + 1,2-dioctadec-11-enoyl-sn-glycerol 3-phosphate | cytosol | 3.6.1.26 | ENTCL_RS00455 | -
rxn09211_c0: Phosphatidylserine syntase (n-C18:1) | L-Serine + CDP-1,2-dioctadec-11-enoylglycerol → CMP + 2 H+ + phosphatidylserine dioctadec-11-enoyl | cytosol | 2.7.8.8 | ENTCL_RS05775 | -
rxn09203_c0: Phosphatidylserine decarboxylase (n-C18:1) | 2 H+ + phosphatidylserine dioctadec-11-enoyl ⇌ CO2 + phosphatidylethanolamine dioctadec-11-enoyl | cytosol | 4.1.1.65 | ENTCL_RS19945 | -
rxn09110_c0: Phosphatidylglycerol synthase (n-C14:1) | Glycerol-3-phosphate + CDP-1,2-ditetradec-7-enoylglycerol ⇌ CMP + Phosphatidylglycerophosphate ditetradec-7-enoyl | cytosol | 2.7.8.5 | ENTCL_RS09125 | -
rxn09103_c0: phosphatidylglycerol phosphate phosphatase (n-C14:1) | H2O + Phosphatidylglycerophosphate ditetradec-7-enoyl → Phosphate + H+ + Phosphatidylglycerol ditetradec-7-enoyl | cytosol | 3.1.3.27 | ENTCL_RS16920 or ENTCL_RS12485 | -
rxn08818_c0: Lysophospholipase L2 (2-acylglycerophosphotidate, n-C14:0) | H2O + 2-tetradecanoyl-sn-glycerol 3-phosphate ⇌ 2 H+ + Glycerol-3-phosphate + Myristic acid | cytosol | 3.1.1.5 | ENTCL_RS21110 | -
rxn08548_c0: glycerol-3-phosphate acyltransferase (C14:1) | 2 H+ + Glycerol-3-phosphate + Tetradecenoyl-ACP → ACP + 1-tetradec-7-enoyl-sn-glycerol 3-phosphate | cytosol | 2.3.1.15 | ENTCL_RS20615 or (ENTCL_RS13435 and ENTCL_RS03510) | -
rxn08798_c0: Lysophospholipase L1 (2-acylglycerophosphotidate, n-C14:1) (periplasm) | H2O + 1-tetradec-7-enoyl-sn-glycerol 3-phosphate → 2 H+ + Glycerol-3-phosphate + tetradecenoate | cytosol | 3.1.1.5 | ENTCL_RS21110 | -
rxn08550_c0: glycerol-3-phosphate acyltransferase (C16:1) | 2 H+ + Glycerol-3-phosphate + Hexadecenoyl-ACP → ACP + 1-hexadec-9-enoyl-sn-glycerol 3-phosphate | cytosol | 2.3.1.15 | ENTCL_RS20615 or (ENTCL_RS13435 and ENTCL_RS03510) | -
rxn08087_c0: 1-hexadec-7-enoyl-sn-glycerol 3-phosphate O-acyltransferase (n-C16:1) | H+ + Hexadecenoyl-ACP + 1-hexadec-9-enoyl-sn-glycerol 3-phosphate → ACP + 1,2-dihexadec-9-enoyl-sn-glycerol 3-phosphate | cytosol | 2.3.1.51 | ENTCL_RS03680 | -
rxn08310_c0: CDP-diacylglycerol synthetase (n-C16:1) | CTP + 1,2-dihexadec-9-enoyl-sn-glycerol 3-phosphate ⇌ PPi + H+ + CDP-1,2-dihexadec-9-enoylglycerol | cytosol | 2.7.7.41 | ENTCL_RS17790 | -
rxn09209_c0: Phosphatidylserine syntase (n-C16:1) | L-Serine + CDP-1,2-dihexadec-9-enoylglycerol → CMP + 2 H+ + phosphatidylserine dihexadec-9-enoyl | cytosol | 2.7.8.8 | ENTCL_RS05775 | -
rxn09201_c0: Phosphatidylserine decarboxylase (n-C16:1) | 2 H+ + phosphatidylserine dihexadec-9-enoyl ⇌ CO2 + phosphatidylethanolamine dihexadec-9enoyl | cytosol | 4.1.1.65 | ENTCL_RS19945 | -
rxn08203_c0: CDP-Diacylglycerol pyrophostatase (n-C16:1) | H2O + CDP-1,2-dihexadec-9-enoylglycerol → CMP + H+ + 1,2-dihexadec-9-enoyl-sn-glycerol 3-phosphate | cytosol | 3.6.1.26 | ENTCL_RS00455 | -
rxn08298_c0: diacylglycerol kinase (n-C16:1) | ATP + 1,2-Diacyl-sn-glycerol dihexadec-9-enoyl ⇌ ADP + 1,2-dihexadec-9-enoyl-sn-glycerol 3-phosphate | cytosol | 2.7.1.107 | ENTCL_RS20610 | -
rxn09112_c0: Phosphatidylglycerol synthase (n-C16:1) | Glycerol-3-phosphate + CDP-1,2-dihexadec-9-enoylglycerol ⇌ CMP + Phosphatidylglycerophosphate dihexadec-9-enoyl | cytosol | 2.7.8.5 | ENTCL_RS09125 | -
rxn09105_c0: phosphatidylglycerol phosphate phosphatase (n-C16:1) | H2O + Phosphatidylglycerophosphate dihexadec-9-enoyl → Phosphate + H+ + Phosphatidylglycerol dihexadec-9-enoyl | cytosol | 3.1.3.27 | ENTCL_RS16920 or ENTCL_RS12485 | -
rxn08800_c0: Lysophospholipase L1 (2-acylglycerophosphotidate, n-C16:1) (periplasm) | H2O + 1-hexadec-9-enoyl-sn-glycerol 3-phosphate ⇌ 2 H+ + Glycerol-3-phosphate + hexadecenoate | cytosol | 3.1.1.5 | ENTCL_RS21110 | -
rxn08549_c0: glycerol-3-phosphate acyltransferase (C16:0) | 2 H+ + Glycerol-3-phosphate + Palmitoyl-ACP → ACP + 1-hexadecanoyl-sn-glycerol 3-phosphate | cytosol | 2.3.1.15 | ENTCL_RS20615 or (ENTCL_RS13435 and ENTCL_RS03510) | -
rxn08086_c0: 1-hexadecanoyl-sn-glycerol 3-phosphate O-acyltransferase (n-C16:0) | H+ + Palmitoyl-ACP + 1-hexadecanoyl-sn-glycerol 3-phosphate → ACP + 1,2-dihexadecanoyl-sn-glycerol 3-phosphate | cytosol | 2.3.1.51 | ENTCL_RS03680 | -
rxn08297_c0: diacylglycerol kinase (n-C16:0) | ATP + 1,2-Diacyl-sn-glycerol dihexadecanoyl ⇌ ADP + 1,2-dihexadecanoyl-sn-glycerol 3-phosphate | cytosol | 2.7.1.107 | ENTCL_RS20610 | -
rxn08309_c0: CDP-diacylglycerol synthetase (n-C16:0) | CTP + 1,2-dihexadecanoyl-sn-glycerol 3-phosphate ⇌ PPi + H+ + CDP-1,2-dihexadecanoylglycerol | cytosol | 2.7.7.41 | ENTCL_RS17790 | -
rxn08202_c0: CDP-Diacylglycerol pyrophostatase (n-C16:0) | H2O + CDP-1,2-dihexadecanoylglycerol → CMP + H+ + 1,2-dihexadecanoyl-sn-glycerol 3-phosphate | cytosol | 3.6.1.26 | ENTCL_RS00455 | -
rxn09208_c0: Phosphatidylserine syntase (n-C16:0) | L-Serine + CDP-1,2-dihexadecanoylglycerol → CMP + 2 H+ + phosphatidylserine dihexadecanoyl | cytosol | 2.7.8.8 | ENTCL_RS05775 | -
rxn09200_c0: Phosphatidylserine decarboxylase (n-C16:0) | 2 H+ + phosphatidylserine dihexadecanoyl ⇌ CO2 + phosphatidylethanolamine dihexadecanoyl | cytosol | 4.1.1.65 | ENTCL_RS19945 | -
rxn08814_c0: Lysophospholipase L1 (2-acylglycerophosphoglycerol, n-C16:1) (periplasm) | H2O + 1-Acyl-sn-glycero-3-phosphoglycerol hexadec-9-enoyl ⇌ H+ + Glycerophosphoglycerol + hexadecenoate | cytosol | 3.1.1.5 | ENTCL_RS21110 | -
rxn08669_c0: Glycerophosphodiester phosphodiesterase (Glycerophosphoglycerol) | H2O + Glycerophosphoglycerol → H+ + Glycerol-3-phosphate + Glycerol | cytosol | 3.1.4.46 | ENTCL_RS01490 or ENTCL_RS07380 | -
rxn08845_c0: Lysophospholipase L2 (2-acylglycerophosphoglycerol, n-C12:0) | H2O + 2-Acyl-sn-glycero-3-phosphoglycerol dodecanoyl ⇌ H+ + ddca + Glycerophosphoglycerol | cytosol | 3.1.1.5 | ENTCL_RS21110 | -
rxn08803_c0: Lysophospholipase L1 (2-acylglycerophosphoethanolamine, n-C12:0) (periplasm) | H2O + 1-Acyl-sn-glycero-3-phosphoethanolamine dodecanoyl ⇌ H+ + Glycerophosphoethanolamine + ddca | cytosol | 3.1.1.5 | ENTCL_RS21110 | -
rxn08844_c0: Lysophospholipase L2 (2-acylglycerophosphoethanolamine, n-C18:1) | H2O + 2-Acyl-sn-glycero-3-phosphoethanolamine octadec-11-enoyl ⇌ H+ + Glycerophosphoethanolamine + octadecenoate | cytosol | 3.1.1.5 | ENTCL_RS21110 | -
rxn08839_c0: Lysophospholipase L2 (2-acylglycerophosphoethanolamine, n-C14:0) | H2O + 2-Acyl-sn-glycero-3-phosphoethanolamine tetradecanoyl ⇌ H+ + Glycerophosphoethanolamine + Myristic acid | cytosol | 3.1.1.5 | ENTCL_RS21110 | -
rxn08843_c0: Lysophospholipase L2 (2-acylglycerophosphoethanolamine, n-C18:0) | H2O + 2-Acyl-sn-glycero-3-phosphoethanolamine (n-C18:0) ⇌ H+ + Glycerophosphoethanolamine + ocdca | cytosol | 3.1.1.5 | ENTCL_RS21110 | -
rxn08804_c0: Lysophospholipase L1 (2-acylglycerophosphoethanolamine, n-C14:0) (periplasm) | H2O + 1-Acyl-sn-glycero-3-phosphoethanolamine tetradecanoyl ⇌ H+ + Glycerophosphoethanolamine + Myristic acid | cytosol | 3.1.1.5 | ENTCL_RS21110 | -
rxn01073_c0: sn-Glycero-3-phosphoethanolamine glycerophosphohydrolase | H2O + Glycerophosphoethanolamine → H+ + Glycerol-3-phosphate + Aminoethanol | cytosol | 3.1.4.2, 3.1.4.46 | ENTCL_RS01490 or ENTCL_RS07380 | -
rxn00539_c0: ethanolamine ammonia-lyase (acetaldehyde-forming) | Aminoethanol → NH3 + Acetaldehyde | cytosol | 4.3.1.7 | ENTCL_RS06550 or ENTCL_RS06555 | -
rxn08806_c0: Lysophospholipase L1 (2-acylglycerophosphoethanolamine, n-C16:0) (periplasm) | H2O + 1-Acyl-sn-glycero-3-phosphoethanolamine hexadecanoyl ⇌ H+ + Palmitate + Glycerophosphoethanolamine | cytosol | 3.1.1.5 | ENTCL_RS21110 | -
rxn08813_c0: Lysophospholipase L1 (2-acylglycerophosphoglycerol, n-C16:0) (periplasm) | H2O + 1-Acyl-sn-glycero-3-phosphoglycerol hexadecanoyl ⇌ H+ + Palmitate + Glycerophosphoglycerol | cytosol | 3.1.1.5 | ENTCL_RS21110 | -
rxn08848_c0: Lysophospholipase L2 (2-acylglycerophosphoglycerol, n-C16:0) | H2O + 2-Acyl-sn-glycero-3-phosphoglycerol hexadecanoyl ⇌ H+ + Palmitate + Glycerophosphoglycerol | cytosol | 3.1.1.5 | ENTCL_RS21110 | -
rxn08815_c0: Lysophospholipase L1 (2-acylglycerophosphoglycerol, n-C18:0) (periplasm) | H2O + 1-Acyl-sn-glycero-3-phosphoglycerol octadecanoyl ⇌ H+ + ocdca + Glycerophosphoglycerol | cytosol | 3.1.1.5 | ENTCL_RS21110 | -
rxn08850_c0: Lysophospholipase L2 (2-acylglycerophosphoglycerol, n-C18:0) | H2O + 2-Acyl-sn-glycero-3-phosphoglycerol octadecanoyl ⇌ H+ + ocdca + Glycerophosphoglycerol | cytosol | 3.1.1.5 | ENTCL_RS21110 | -
rxn08812_c0: Lysophospholipase L1 (2-acylglycerophosphoglycerol, n-C14:1) (periplasm) | H2O + 1-Acyl-sn-glycero-3-phosphoglycerol tetradec-7-enoyl ⇌ H+ + Glycerophosphoglycerol + tetradecenoate | cytosol | 3.1.1.5 | ENTCL_RS21110 | -
rxn08846_c0: Lysophospholipase L2 (2-acylglycerophosphoglycerol, n-C14:0) | H2O + 2-Acyl-sn-glycero-3-phosphoglycerol tetradecanoyl ⇌ H+ + Glycerophosphoglycerol + Myristic acid | cytosol | 3.1.1.5 | ENTCL_RS21110 | -
rxn08851_c0: Lysophospholipase L2 (2-acylglycerophosphoglycerol, n-C18:1) | H2O + 2-Acyl-sn-glycero-3-phosphoglycerol octadec-11-enoyl ⇌ H+ + Glycerophosphoglycerol + octadecenoate | cytosol | 3.1.1.5 | ENTCL_RS21110 | -
rxn08810_c0: Lysophospholipase L1 (2-acylglycerophosphoglycerol, n-C12:0) (periplasm) | H2O + 1-Acyl-sn-glycero-3-phosphoglycerol dodecanoyl ⇌ H+ + ddca + Glycerophosphoglycerol | cytosol | 3.1.1.5 | ENTCL_RS21110 | -
rxn08811_c0: Lysophospholipase L1 (2-acylglycerophosphoglycerol, n-C14:0) (periplasm) | H2O + 1-Acyl-sn-glycero-3-phosphoglycerol tetradecanoyl ⇌ H+ + Glycerophosphoglycerol + Myristic acid | cytosol | 3.1.1.5 | ENTCL_RS21110 | -
rxn08816_c0: Lysophospholipase L1 (2-acylglycerophosphoglycerol, n-C18:1) (periplasm) | H2O + 1-Acyl-sn-glycero-3-phosphoglycerol octadec-11-enoyl ⇌ H+ + Glycerophosphoglycerol + octadecenoate | cytosol | 3.1.1.5 | ENTCL_RS21110 | -
rxn08849_c0: Lysophospholipase L2 (2-acylglycerophosphoglycerol, n-C16:1) | H2O + 2-Acyl-sn-glycero-3-phosphoglycerol hexadec-9-enoyl ⇌ H+ + Glycerophosphoglycerol + hexadecenoate | cytosol | 3.1.1.5 | ENTCL_RS21110 | -
rxn08842_c0: Lysophospholipase L2 (2-acylglycerophosphoethanolamine, n-C16:1) | H2O + 2-Acyl-sn-glycero-3-phosphoethanolamine hexadec-9-enoyl ⇌ H+ + Glycerophosphoethanolamine + hexadecenoate | cytosol | 3.1.1.5 | ENTCL_RS21110 | -
rxn08805_c0: Lysophospholipase L1 (2-acylglycerophosphoethanolamine, n-C14:1) (periplasm) | H2O + 1-Acyl-sn-glycero-3-phosphoethanolamine tetradec-7-enoyl ⇌ H+ + Glycerophosphoethanolamine + tetradecenoate | cytosol | 3.1.1.5 | ENTCL_RS21110 | -
rxn08085_c0: 1-tetradec-7-enoyl-sn-glycerol 3-phosphate O-acyltransferase (n-C14:1) | H+ + Tetradecenoyl-ACP + 1-tetradec-7-enoyl-sn-glycerol 3-phosphate → ACP + 1,2-ditetradec-7-enoyl-sn-glycerol 3-phosphate | cytosol | 2.3.1.51 | ENTCL_RS03680 | -
rxn08296_c0: diacylglycerol kinase (n-C14:1) | ATP + 1,2-Diacyl-sn-glycerol ditetradec-7-enoyl ⇌ ADP + 1,2-ditetradec-7-enoyl-sn-glycerol 3-phosphate | cytosol | 2.7.1.107 | ENTCL_RS20610 | -
rxn08308_c0: CDP-diacylglycerol synthetase (n-C14:1) | CTP + 1,2-ditetradec-7-enoyl-sn-glycerol 3-phosphate ⇌ PPi + H+ + CDP-1,2-ditetradec-7-enoylglycerol | cytosol | 2.7.7.41 | ENTCL_RS17790 | -
rxn08201_c0: CDP-Diacylglycerol pyrophostatase (n-C14:1) | H2O + CDP-1,2-ditetradec-7-enoylglycerol → CMP + H+ + 1,2-ditetradec-7-enoyl-sn-glycerol 3-phosphate | cytosol | 3.6.1.26 | ENTCL_RS00455 | -
rxn09207_c0: Phosphatidylserine syntase (n-C14:1) | L-Serine + CDP-1,2-ditetradec-7-enoylglycerol → CMP + 2 H+ + phosphatidylserine ditetradec-7-enoyl | cytosol | 2.7.8.8 | ENTCL_RS05775 | -
rxn09199_c0: Phosphatidylserine decarboxylase (n-C14:1) | 2 H+ + phosphatidylserine ditetradec-7-enoyl ⇌ CO2 + phosphatidylethanolamine ditetradec-7-enoyl | cytosol | 4.1.1.65 | ENTCL_RS19945 | -
rxn08088_c0: 1-octadecanoyl-sn-glycerol 3-phosphate O-acyltransferase (n-C18:0) | 2 H+ + Octadecanoyl-ACP + 1-octadecanoyl-sn-glycerol 3-phosphate → ACP + 1,2-dioctadecanoyl-sn-glycerol 3-phosphate | cytosol | 2.3.1.51 | ENTCL_RS03680 | -
rxn08311_c0: CDP-diacylglycerol synthetase (n-C18:0) | CTP + 1,2-dioctadecanoyl-sn-glycerol 3-phosphate ⇌ PPi + H+ + CDP-1,2-dioctadecanoylglycerol | cytosol | 2.7.7.41 | ENTCL_RS17790 | -
rxn09210_c0: Phosphatidylserine syntase (n-C18:0) | L-Serine + CDP-1,2-dioctadecanoylglycerol → CMP + 2 H+ + phosphatidylserine dioctadecanoyl | cytosol | 2.7.8.8 | ENTCL_RS05775 | -
rxn09202_c0: Phosphatidylserine decarboxylase (n-C18:0) | 2 H+ + phosphatidylserine dioctadecanoyl ⇌ CO2 + phosphatidylethanolamine dioctadecanoyl | cytosol | 4.1.1.65 | ENTCL_RS19945 | -
rxn08204_c0: CDP-Diacylglycerol pyrophostatase (n-C18:0) | H2O + CDP-1,2-dioctadecanoylglycerol → CMP + H+ + 1,2-dioctadecanoyl-sn-glycerol 3-phosphate | cytosol | 3.6.1.26 | ENTCL_RS00455 | -
rxn08299_c0: diacylglycerol kinase (n-C18:0) | ATP + 1,2-Diacyl-sn-glycerol dioctadecanoyl ⇌ ADP + 1,2-dioctadecanoyl-sn-glycerol 3-phosphate | cytosol | 2.7.1.107 | ENTCL_RS20610 | -
rxn00758_c0: sn-Glycero-3-phosphocholine glycerophosphohydrolase | H2O + Glycerophosphocholine → H+ + Glycerol-3-phosphate + Choline | cytosol | 3.1.4.2, 3.1.4.46 | ENTCL_RS01490 or ENTCL_RS07380 | -
rxn08847_c0: Lysophospholipase L2 (2-acylglycerophosphoglycerol, n-C14:1) | H2O + 2-Acyl-sn-glycero-3-phosphoglycerol tetradec-7-enoyl → H+ + Glycerophosphoglycerol + tetradecenoate | cytosol | 3.1.1.5 | ENTCL_RS21110 | -
rxn08840_c0: Lysophospholipase L2 (2-acylglycerophosphoethanolamine, n-C14:1) | H2O + 2-Acyl-sn-glycero-3-phosphoethanolamine tetradec-7-enoyl → H+ + Glycerophosphoethanolamine + tetradecenoate | cytosol | 3.1.1.5 | ENTCL_RS21110 | -
rxn08808_c0: Lysophospholipase L1 (2-acylglycerophosphoethanolamine, n-C18:0) (periplasm) | H2O + H+ + L-2-Lysophosphatidylethanolamine → Glycerophosphoethanolamine + ocdca | cytosol | 3.1.1.5 | ENTCL_RS21110 | -
rxn08819_c0: Lysophospholipase L2 (2-acylglycerophosphotidate, n-C14:1) | H2O + 2-tetradec-7-enoyl-sn-glycerol 3-phosphate → 2 H+ + Glycerol-3-phosphate + tetradecenoate | cytosol | 3.1.1.5 | ENTCL_RS21110 | -